A KEGG organism pathway
Organism: Streptococcus canis (Prokaryotes > Bacteria > Bacilli > Streptococcus)
Projected from a reference pathway through KEGG orthologs, so not all of it need apply to this organism.

Reactions
  2-Hydroxymuconate <=> gamma-Oxalocrotonate (R03966, EC 5.3.2.6). Catalysed by 4-oxalocrotonate tautomerase: xylH (NCTC12191_01556).
  Acetaldehyde => Acetyl-CoA. Acetaldehyde + CoA + NAD+ <=> Acetyl-CoA + NADH + H+ (R00228, EC 1.2.1.10). Catalysed by acetaldehyde dehydrogenase / alcohol dehydrogenase: adhE (NCTC12191_00523).
  2-Hydroxy-5-methyl-cis,cis-muconate <=> 2-Oxo-5-methyl-cis-muconate (R05389, EC 5.3.2.6). Catalysed by 4-oxalocrotonate tautomerase: xylH.
  1-Hydroxymethylnaphthalene => 1-Naphthaldehyde. 1-Hydroxymethylnaphthalene + NAD+ <=> 1-Naphthaldehyde + NADH + H+ (R06917, EC 1.1.1.1). Catalysed by acetaldehyde dehydrogenase / alcohol dehydrogenase: adhE; alcohol dehydrogenase, propanol-preferring: adhA (NCTC12191_00522).
  (2-Naphthyl)methanol => 2-Naphthaldehyde. (2-Naphthyl)methanol + NAD+ <=> 2-Naphthaldehyde + NADH + H+ (R06927, EC 1.1.1.1). Catalysed by acetaldehyde dehydrogenase / alcohol dehydrogenase: adhE; alcohol dehydrogenase, propanol-preferring: adhA.

This pathway is Degradation of aromatic compounds - Streptococcus canis.
KEGG pathway scai01220
Class: Pathway map
